SRR9220662.asm1 (Gibbons-Lab/2021_microbiome_course_data): One carbon pool by folate
Organism: an organism or community that the file does not name
3 reactions and 5 genes.
The model file names no subsystems; reactions are grouped by the subsystem or pathway that their identifiers have in BiGG, VMH, KEGG or MetaCyc, so a group may be only a fragment of its pathway.

1. Dihydrofolate reductase (NAD+) (DHFR2i), EC 1.5.1.3
   7,8-Dihydrofolate + H+ + Nicotinamide adenine dinucleotide - reduced -> Nicotinamide adenine dinucleotide + 5,6,7,8-Tetrahydrofolate  (cytosol)
   Genes: k141_118_174 or k141_73_149

2. Glycine cleavage complex (GCCb), EC 2.1.2.10
   S Aminomethyldihydrolipoylprotein CH6NS2X + 5,6,7,8-Tetrahydrofolate -> Dihydrolipolprotein H2S2X + 5,10-Methylenetetrahydrofolate + Ammonium  (cytosol)
   Genes: k141_118_81 or (k141_118_81 and k141_118_82)

3. FGFT_1
   N1-(5-Phospho-D-ribosyl)glycinamide + H2O + 5,10-Methenyltetrahydrofolate -> N2-Formyl-N1-(5-phospho-D-ribosyl)glycinamide + 2 H+ + 5,6,7,8-Tetrahydrofolate  (cytosol)
   Genes: k141_145_8